Organism: Rattus norvegicus
Category: Metabolic

## Description
A triglyceride (TG, triacylglycerol, TAG, or triacylglyceride) is an ester derived from glycerol and three fatty acids. Triglycerides are the main constituents of body fat in humans and other animals, as well as vegetable fat. They are also present in the blood to enable the bidirectional transference of adipose fat and blood glucose from the liver, and are a major component of human skin oils (Wikipedia). De novo biosynthesis of triglycerides is also known as the phosphatidic acid pathway, and it is mainly associated with the liver and adipose tissue. All membrane-localized enzymes are coloured dark green in the image. First, dihydroxyacetone phosphate (or glycerone phosphate) from glycolysis is used by the cytosolic enzyme glycerol-3-phosphate dehydrogenase [NAD(+)] to synthesize sn-glycerol 3-phosphate. Second, the mitochondrial outer membrane enzyme glycerol-3-phosphate acyltransferase esterifies an acyl-group to the sn-1 position of sn-glycerol 3-phosphate to form 1-acyl-sn-glycerol 3-phosphate (lysophosphatidic acid or LPA). The next three steps are localized to the endoplasmic reticulum membrane. The enzyme 1-acyl-sn-glycerol-3-phosphate acyltransferase converts LPA into phosphatidic acid (1,2-diacyl-sn-glycerol 3-phosphate) by esterifying an acyl-group to the sn-2 position of the glycerol backbone. Next, magnesium-dependent phosphatidate phosphatase catalyzes the conversion of phosphatidic acid into diacylglycerol. Last, the enzyme diacylglycerol O-acyltransferase synthesizes triacylglycerol from diacylglycerol and a fatty acyl-CoA.

## Reactions and transport
1. NADH + Dihydroxyacetone phosphate + Hydrogen Ion => NAD + Glycerol 3-phosphate; catalysed by Glycerol-3-phosphate dehydrogenase [NAD(+)], cytoplasmic (Gpd1l)
2. Isoeicosanoyl-CoA + Glycerol 3-phosphate => Coenzyme A + LPA(i-20:0/0:0); catalysed by Glycerol-3-phosphate acyltransferase 2, mitochondrial (Gpat2)
3. Transport: LPA(i-20:0/0:0) [Mitochondrial Outer Membrane] => LPA(i-20:0/0:0) [Endoplasmic Reticulum Membrane]
4. LPA(i-20:0/0:0) + Pentadecanoyl-CoA => Coenzyme A + PA(i-20:0/15:0); catalysed by 1-acylglycerol-3-phosphate O-acyltransferase 1
5. Water + PA(i-20:0/15:0) => DG(i-20:0/15:0/0:0) + Phosphate; catalysed by Lipin 2
6. DG(i-20:0/15:0/0:0) + Isopentadecanoyl-CoA => Coenzyme A + TG(i-20:0/15:0/i-15:0); catalysed by Diacylglycerol O-acyltransferase (Dgat1)

## Linked pathways
Glycolysis via Dihydroxyacetone phosphate

## Proteins
Glycerol-3-phosphate dehydrogenase [NAD(+)] (Gpd1l, D3ZAP9); Glycerol-3-phosphate acyltransferase 2, mitochondrial (Gpat2, D3ZI76); 1-acylglycerol-3-phosphate O-acyltransferase 1; Lipin 2; Diacylglycerol O-acyltransferase 1 (Dgat1, Q9ERM3)

## Metabolites
Coenzyme A; DG(i-20:0/15:0/0:0); Dihydroxyacetone phosphate; Glycerol 3-phosphate; Hydrogen Ion; Isoeicosanoyl-CoA; Isopentadecanoyl-CoA; LPA(i-20:0/0:0); NAD; NADH; PA(i-20:0/15:0); Pentadecanoyl-CoA; Phosphate; TG(i-20:0/15:0/i-15:0); Water

Pathway: De Novo Triacylglycerol Biosynthesis TG(i-20:0/15:0/i-15:0) (SMP0107376, PW108417)